525381.4 (emmamglass/PATHGENN): D-Glutamine and D-glutamate metabolism
Organism: Streptococcus pneumoniae TCH8431/19A
3 reactions and 4 genes.
The model file names no subsystems; reactions are grouped by the subsystem or pathway that their identifiers have in BiGG, VMH, KEGG or MetaCyc, so a group may be only a fragment of its pathway.
Gene identifiers with a prefix, such as mfv:Mfer_0336, appear to be sequence matches in KEGG and can belong to other species.

reaction | equation | compartment | EC | gene rule | PMID
UDP-N-acetylmuramate:L-alanine ligase (ADP-forming) | UDP-MurNAc + ATP + L-Alanine -> UDP-N-acetylmuramoyl-L-alanine + ADP + Phosphate + H+ | cytosol | 6.3.2.8 | mfv:Mfer_0336 or spd:SPD_1349 | -
UDP-N-acetylmuramoyl-L-alanine:D-glutamate ligase(ADP-forming) | D-Glutamate + UDP-N-acetylmuramoyl-L-alanine + ATP -> UDP-N-acetylmuramoyl-L-alanyl-D-glutamate + ADP + Phosphate + H+ | cytosol | 6.3.2.9 | snt:SPT_0710 | -
Glutamate Racemase | L-Glutamate <-> D-Glutamate | cytosol | 5.1.1.3 | spn:SP_1881 | -

Genes: mfv:Mfer_0336, spd:SPD_1349, snt:SPT_0710, spn:SP_1881